Aminobenzoate degradation in Pediococcus pentosaceus (strain ATCC 25745 / 183-1w)
Subsystem of Path2Models BMID000000140538, a genome-scale metabolic model of Pediococcus pentosaceus (strain ATCC 25745 / 183-1w). It holds 2 reactions and 2 genes.
The model assigns no subsystems; reactions are grouped by the KEGG pathway of their KEGG reaction, so a group may be only a fragment of its pathway. Arrows are two-way because the pipeline did not curate directions.

1. Benzoyl phosphate phosphohydrolase (MNXR59251_i), EC 3.6.1.7
   H2O + Benzoyl phosphate <=> 2 H(+) + benzoate + phosphate  (intracellular)
   Genes: PEPE_RS03515 [PEPE_0717]

2. R07833 (MNXR60528_i), EC 2.3.1.-
   CoA + 3-hydroxy-5- oxohexanoyl-CoA <=> acetyl-CoA(4-) + (S)-3-hydroxybutanoyl-CoA(4-)  (intracellular)
   Genes: PEPE_RS00245 [PEPE_0049]

Genes: PEPE_RS03515, PEPE_RS00245